fatty acid alpha-oxidation I (plants) in Isoalcanivorax pacificus
Subsystem of Alcanivorax-pacificus (paromita98/RECONSTRUCTION-OF-GENOME-SCALE-METABOLIC-MODEL), a genome-scale metabolic model of Isoalcanivorax pacificus. It holds 23 reactions and 9 genes.

reaction | equation | compartment | EC | gene rule | PMID
rxn00196_c0: 2,5-dioxopentanoate:NADP+ 5-oxidoreductase | H2O + NADP + 2,5-Dioxopentanoate ⇌ 2 H+ + 2-Oxoglutarate + NADPH | cytosol | 1.2.1.3, 1.1.1.70 | NZ_CP004387_1_122227_120842 or NZ_CP004387_1_1313440_1312046 or NZ_CP004387_1_1556292_1557737 or NZ_CP004387_1_1605592_1607118 or NZ_CP004387_1_2084304_2082997 or NZ_CP004387_1_2840648_2839215 or NZ_CP004387_1_773321_771885 | -
rxn00506_c0: Acetaldehyde:NAD+ oxidoreductase | H2O + NAD + Acetaldehyde → 2 H+ + NADH + Acetate | cytosol | 1.2.1.5 | NZ_CP004387_1_122227_120842 or NZ_CP004387_1_1313440_1312046 or NZ_CP004387_1_1556280_1557737 or NZ_CP004387_1_1605592_1607118 or NZ_CP004387_1_2084304_2082997 or NZ_CP004387_1_773321_771885 | -
rxn00653_c0: 3-aminopropanal:NAD+ oxidoreductase | 2 H+ + NADH + beta-Alanine ⇌ H2O + NAD + 3-Aminopropanal | cytosol | 1.2.1.5 | NZ_CP004387_1_122227_120842 or NZ_CP004387_1_1313440_1312046 or NZ_CP004387_1_1556280_1557737 or NZ_CP004387_1_1605592_1607118 or NZ_CP004387_1_2084304_2082997 or NZ_CP004387_1_773321_771885 | -
rxn01286_c0: D-Glyceraldehyde:NAD+ oxidoreductase | H2O + NAD + D-Glyceraldehyde → 2 H+ + NADH + Glycerate | cytosol | 1.2.1.3, 1.1.1.70 | NZ_CP004387_1_122227_120842 or NZ_CP004387_1_1313440_1312046 or NZ_CP004387_1_1556292_1557737 or NZ_CP004387_1_1605592_1607118 or NZ_CP004387_1_2084304_2082997 or NZ_CP004387_1_773321_771885 | -
rxn01459_c0: 4-Aminobutyraldehyde:NAD+ oxidoreductase | H2O + NADP + 4-Aminobutanal → 2 H+ + NADPH + GABA | cytosol | 1.2.1.3, 1.1.1.70 | NZ_CP004387_1_122227_120842 or NZ_CP004387_1_1313440_1312046 or NZ_CP004387_1_1556292_1557737 or NZ_CP004387_1_1605592_1607118 or NZ_CP004387_1_2084304_2082997 or NZ_CP004387_1_773321_771885 | -
rxn01851_c0: 4-aminobutanal:NAD+ 1-oxidoreductase | H2O + NAD + 4-Aminobutanal → 2 H+ + NADH + GABA | cytosol | 1.2.1.3, 1.1.1.70 | NZ_CP004387_1_122227_120842 or NZ_CP004387_1_1313440_1312046 or NZ_CP004387_1_1556292_1557737 or NZ_CP004387_1_1605592_1607118 or NZ_CP004387_1_2084304_2082997 or NZ_CP004387_1_773321_771885 | -
rxn01937_c0: Indole-3-acetaldehyde:NAD+ oxidoreductase | H2O + NAD + Indoleacetaldehyde ⇌ 2 H+ + NADH + Indoleacetate | cytosol | 1.2.1.3, 1.1.1.70 | NZ_CP004387_1_122227_120842 or NZ_CP004387_1_1313440_1312046 or NZ_CP004387_1_1556292_1557737 or NZ_CP004387_1_1605592_1607118 or NZ_CP004387_1_2084304_2082997 or NZ_CP004387_1_773321_771885 | -
rxn02106_c0: 2-Propyn-1-al:NAD+ oxidoreductase | H2O + NAD + 2-Propyn-1-al ⇌ 2 H+ + NADH + Propynoate | cytosol | 1.2.1.3, 1.1.1.70 | NZ_CP004387_1_122227_120842 or NZ_CP004387_1_1313440_1312046 or NZ_CP004387_1_1556292_1557737 or NZ_CP004387_1_1605592_1607118 or NZ_CP004387_1_2084304_2082997 or NZ_CP004387_1_773321_771885 | -
rxn02122_c0: D-Glucuronolactone:NAD+ oxidoreductase | 2 H2O + NAD + Glucurone → 3 H+ + NADH + D-Glucarate | cytosol | 1.2.1.3, 1.1.1.70 | NZ_CP004387_1_122227_120842 or NZ_CP004387_1_1313440_1312046 or NZ_CP004387_1_1556292_1557737 or NZ_CP004387_1_1605592_1607118 or NZ_CP004387_1_2084304_2082997 or NZ_CP004387_1_773321_771885 | -
rxn02350_c0: 4-Trimethylammoniobutanal:NAD+ 1-oxidoreductase | H2O + NAD + 4-Trimethylammoniobutanal ⇌ 2 H+ + NADH + gamma-butyrobetaine | cytosol | 1.2.1.47 | NZ_CP004387_1_122227_120842 or NZ_CP004387_1_1313383_1312028 or NZ_CP004387_1_1556292_1557737 or NZ_CP004387_1_1605592_1607118 or NZ_CP004387_1_2084304_2082997 or NZ_CP004387_1_2840648_2839215 or NZ_CP004387_1_773321_771885 | -
rxn02364_c0: 3,4-Dihydroxyphenylacetaldehyde:NAD+ oxidoreductase | H2O + NAD + Protocatechuatealdehyde ⇌ 2 H+ + NADH + Homoprotocatechuate | cytosol | 1.2.1.5 | NZ_CP004387_1_122227_120842 or NZ_CP004387_1_1313440_1312046 or NZ_CP004387_1_1556280_1557737 or NZ_CP004387_1_1605592_1607118 or NZ_CP004387_1_2084304_2082997 or NZ_CP004387_1_773321_771885 | -
rxn02729_c0: (S)-Methylmalonate semialdehyde:NAD+ oxidoreductase | H2O + NAD + 3-Oxo-2-methylpropanoate ⇌ 2 H+ + NADH + Methylmalonate | cytosol | 1.2.1.3, 1.1.1.70 | NZ_CP004387_1_122227_120842 or NZ_CP004387_1_1313440_1312046 or NZ_CP004387_1_1556292_1557737 or NZ_CP004387_1_1605592_1607118 or NZ_CP004387_1_2084304_2082997 or NZ_CP004387_1_773321_771885 | -
rxn02853_c0: Imidazole acetaldehyde:NAD+ oxidoreductase | H2O + NAD + Imidazole acetaldehyde ⇌ 2 H+ + NADH + 4-Imidazoleacetate | cytosol | 1.2.1.3, 1.1.1.70 | NZ_CP004387_1_122227_120842 or NZ_CP004387_1_1313440_1312046 or NZ_CP004387_1_1556292_1557737 or NZ_CP004387_1_1605592_1607118 or NZ_CP004387_1_2084304_2082997 or NZ_CP004387_1_773321_771885 | -
rxn03106_c0: 3alpha,7alpha-Dihydroxy-5beta-cholestan-26-al:NAD+ oxidoreductase | H2O + NAD + 3alpha,7alpha-Dihydroxy-5beta-cholestan-26-al ⇌ 2 H+ + NADH + 3alpha,7alpha-Dihydroxy-5beta-cholestanate | cytosol | 1.2.1.3, 1.1.1.70 | NZ_CP004387_1_122227_120842 or NZ_CP004387_1_1313440_1312046 or NZ_CP004387_1_1556292_1557737 or NZ_CP004387_1_1605592_1607118 or NZ_CP004387_1_2084304_2082997 or NZ_CP004387_1_773321_771885 | -
rxn03335_c0: 3,4-Dihydroxymandelaldehyde:NAD+ oxidoreductase | H2O + NAD + 3,4-Dihydroxymandelaldehyde ⇌ 2 H+ + NADH + Dihydroxymandelic acid | cytosol | 1.2.1.5 | NZ_CP004387_1_122227_120842 or NZ_CP004387_1_1313440_1312046 or NZ_CP004387_1_1556280_1557737 or NZ_CP004387_1_1605592_1607118 or NZ_CP004387_1_2084304_2082997 or NZ_CP004387_1_773321_771885 | -
rxn03343_c0: 3-Methoxy-4-hydroxyphenylglycolaldehyde:NAD+ oxidoreductase | H2O + NAD + 3-Methoxy-4-hydroxyphenylglycolaldehyde ⇌ 2 H+ + NADH + Vanillylmandelic acid | cytosol | 1.2.1.5 | NZ_CP004387_1_122227_120842 or NZ_CP004387_1_1313440_1312046 or NZ_CP004387_1_1556280_1557737 or NZ_CP004387_1_1605592_1607118 or NZ_CP004387_1_2084304_2082997 or NZ_CP004387_1_773321_771885 | -
rxn03354_c0: 5-Hydroxyindoleacetaldehyde:NAD+ oxidoreductase | H2O + NAD + 5-Hydroxyindoleacetaldehyde ⇌ 2 H+ + NADH + 5-Hydroxyindoleacetate | cytosol | 1.2.1.3, 1.1.1.70 | NZ_CP004387_1_122227_120842 or NZ_CP004387_1_1313440_1312046 or NZ_CP004387_1_1556292_1557737 or NZ_CP004387_1_1605592_1607118 or NZ_CP004387_1_2084304_2082997 or NZ_CP004387_1_773321_771885 | -
rxn03423_c0: N4-Acetylaminobutanal:NAD+ oxidoreductase | H2O + NAD + N4-Acetylaminobutanal ⇌ 2 H+ + NADH + 4-Acetamidobutanoate | cytosol | 1.2.1.3, 1.1.1.70 | NZ_CP004387_1_122227_120842 or NZ_CP004387_1_1313440_1312046 or NZ_CP004387_1_1556292_1557737 or NZ_CP004387_1_1605592_1607118 or NZ_CP004387_1_2084304_2082997 or NZ_CP004387_1_773321_771885 | -
rxn03598_c0: Chloroacetaldehyde:NAD+ oxidoreductase | H2O + NAD + 2-Chloroethanal ⇌ 2 H+ + NADH + Chloroacetic acid | cytosol | 1.2.1.3, 1.1.1.70 | NZ_CP004387_1_122227_120842 or NZ_CP004387_1_1313440_1312046 or NZ_CP004387_1_1556292_1557737 or NZ_CP004387_1_1605592_1607118 or NZ_CP004387_1_2084304_2082997 or NZ_CP004387_1_773321_771885 | -
rxn04234_c0: Aldehyde:NAD+ oxidoreductase | H2O + NAD + Perillaldehyde ⇌ 2 H+ + NADH + Perillic acid | cytosol | 1.2.1.3, 1.1.1.70 | NZ_CP004387_1_122227_120842 or NZ_CP004387_1_1313440_1312046 or NZ_CP004387_1_1556292_1557737 or NZ_CP004387_1_1605592_1607118 or NZ_CP004387_1_2084304_2082997 or NZ_CP004387_1_773321_771885 | -
rxn09975_c0: 1-octanal dehydrogenase (NAD+) | H2O + NAD + octanal ⇌ 2 H+ + NADH + octanoate | cytosol | 1.2.1.3, 1.1.1.70 | NZ_CP004387_1_122227_120842 or NZ_CP004387_1_1313440_1312046 or NZ_CP004387_1_1556292_1557737 or NZ_CP004387_1_1605592_1607118 or NZ_CP004387_1_2084304_2082997 or NZ_CP004387_1_773321_771885 | -
rxn19124_c0: fatty aldehyde dehydrogenase | H2O + NAD + 1-Octanal ⇌ 2 H+ + NADH + octanoate | cytosol | 1.2.1.3, 1.1.1.70 | NZ_CP004387_1_122227_120842 or NZ_CP004387_1_1313440_1312046 or NZ_CP004387_1_1556292_1557737 or NZ_CP004387_1_1605592_1607118 or NZ_CP004387_1_2084304_2082997 or NZ_CP004387_1_773321_771885 | -
rxn33160_c0: 3-Butyn-1-al:NAD+ oxidoreductase | H2O + NAD + 3-Butyn-1-al ⇌ 2 H+ + NADH + 3-Butynoate | cytosol | 1.2.1.3, 1.1.1.70 | NZ_CP004387_1_122227_120842 or NZ_CP004387_1_1313440_1312046 or NZ_CP004387_1_1556292_1557737 or NZ_CP004387_1_1605592_1607118 or NZ_CP004387_1_2084304_2082997 or NZ_CP004387_1_773321_771885 | -

Genes: NZ_CP004387_1_122227_120842, NZ_CP004387_1_1313440_1312046, NZ_CP004387_1_1556292_1557737, NZ_CP004387_1_1605592_1607118, NZ_CP004387_1_2084304_2082997, NZ_CP004387_1_2840648_2839215, NZ_CP004387_1_773321_771885, NZ_CP004387_1_1556280_1557737, NZ_CP004387_1_1313383_1312028